# Secondary Metabolites: Ubiquinol Biosynthesis (SMP0466207)

Organism: Bacteroides caccae ATCC 43185
Category: Metabolite Pathway / Metabolic
Propagated by homology from SMP0000997

## Summary
The biosynthesis of ubiquinol starts the interaction of 4-hydroxybenzoic acid interacting with an octaprenyl diphosphate. The former compound comes from the chorismate interacting with a chorismate lyase resulting in the release of a pyruvic acid and a 4-hydroxybenzoic acid. On the other hand, the latter compound, octaprenyl diphosphate is the result of a farnesyl pyrophosphate interacting with an isopentenyl pyrophosphate through an octaprenyl diphosphate synthase resulting in the release of a pyrophosphate and an octaprenyl diphosphate. The 4-hydroxybenzoic acid interacts with octaprenyl diphosphate through a 4-hydroxybenzoate octaprenyltransferase resulting in the release of a pyrophosphate and a 3-octaprenyl-4-hydroxybenzoate. The latter compound then interacts with a hydrogen ion through a 3-octaprenyl-4-hydroxybenzoate carboxy-lyase resulting in the release of a carbon dioxide and a 2-octaprenylphenol. The latter compound interacts with an oxygen molecule and a hydrogen ion through a NADPH driven 2-octaprenylphenol hydroxylase resulting in a NADP, a water molecule and a 2-octaprenyl-6-hydroxyphenol. The 2-octaprenyl-6-hydroxyphenol interacts with an S-adenosylmethionine through a bifunctional 3-demethylubiquinone-8 3-O-methyltransferase and 2-octaprenyl-6-hydroxyphenol methylase resulting in the release of a hydrogen ion, an s-adenosylhomocysteine and a 2-methoxy-6-(all-trans-octaprenyl)phenol. The latter compound then interacts with an oxygen molecule and a hydrogen ion through a NADPH driven 2-octaprenyl-6-methoxyphenol hydroxylase resulting in a NADP, a water molecule and a 2-methoxy-6-all trans-octaprenyl-2-methoxy-1,4-benzoquinol. The latter compound interacts with a S-adenosylmethionine through a bifunctional 2-octaprenyl-6-methoxy-1,4-benzoquinone methylase and S-adenosylmethionine:2-DMK methyltransferase resulting in a s-adenosylhomocysteine, a hydrogen ion and a 6-methoxy-3-methyl-2-all-trans-octaprenyl-1,4-benzoquinol. The 6-methoxy-3-methyl-2-all-trans-octaprenyl-1,4-benzoquinol. interacts with a reduced acceptor, an oxygen molecule through a 2-octaprenyl-3-methyl-6-methoxy-1,4-benzoquinone hydroxylase resulting in the release of a water molecule, an oxidized electron acceptor and a 3-demethylubiquinol-8. The latter compound then interacts with a S-adenosylmethionine through a bifunctional 3-demethylubiquinone-8 3-O-methyltransferase and 2-octaprenyl-6-hydroxyphenol methylase resulting in a hydrogen ion, a S-adenosylhomocysteine and a ubiquinol 8.